A KEGG organism pathway
Organism: Marinobacter sp. LQ44 (Prokaryotes > Bacteria > other Gammaproteobacteria > Marinobacter) (part 8 of 8)
Projected from a reference pathway through KEGG orthologs, so not all of it need apply to this organism.

Further reactions
3-(Methylthio)propanoate <=> 1,2-Dihydroxy-5-(methylthio)pent-1-en-3-one. 1,2-Dihydroxy-5-(methylthio)pent-1-en-3-one + Oxygen <=> 3-(Methylthio)propanoate + Formate + CO (R07363, EC 1.13.11.53). Catalysed by 1,2-dihydroxy-3-keto-5-methylthiopentene dioxygenase: ASQ50_03545.
CDP-diacylglycerol <=> Phosphatidylglycerophosphate. CDP-diacylglycerol + sn-Glycerol 3-phosphate <=> CMP + Phosphatidylglycerophosphate (R01801, EC 2.7.8.5). Catalysed by CDP-diacylglycerol---glycerol-3-phosphate 3-phosphatidyltransferase: ASQ50_02055.
Phosphatidylglycerophosphate <=> Phosphatidylglycerol. Phosphatidylglycerophosphate + H2O <=> Phosphatidylglycerol + Orthophosphate (R02029, EC 3.1.3.27). Catalysed by phosphatidylglycerophosphatase A: ASQ50_15280.
CDP-diacylglycerol + Phosphatidylglycerol <=> Cardiolipin. Phosphatidylglycerol + CDP-diacylglycerol <=> Cardiolipin + CMP (R02030, EC 2.7.8.41). Catalysed by cardiolipin synthase (CMP-forming): ASQ50_03345.
Cardiolipin <=> Phosphatidylglycerol. 2 Phosphatidylglycerol <=> Cardiolipin + Glycerol (R07390, EC 2.7.8.-). Catalysed by cardiolipin synthase A/B: ASQ50_01605, ASQ50_13755.
Cardiolipin <=> Phosphatidylglycerol. Phosphatidylglycerol + Phosphatidylethanolamine <=> Cardiolipin + Ethanolamine (R11062, EC 2.7.8.-). Catalysed by cardiolipin synthase C: ASQ50_17640.
D-Glucose 6-phosphate <=> D-Glucose. ATP + D-Glucose <=> ADP + D-Glucose 6-phosphate (R00299, EC 2.7.1.2). Catalysed by glucokinase: ASQ50_19750.
D-Glucose 6-phosphate <=> D-Fructose 6-phosphate (R00771, EC 5.3.1.9). Catalysed by glucose-6-phosphate isomerase: ASQ50_14315.
Glutathione <=> Cys-Gly. Glutathione + H2O <=> Cys-Gly + L-Glutamate (R00494, EC 3.4.19.13). Catalysed by gamma-glutamyltranspeptidase / glutathione hydrolase: ggt (ASQ50_02985).
Cys-Gly <=> Glycine + L-Cysteine. Cys-Gly + H2O <=> L-Cysteine + Glycine (R00899, EC 3.4.11.1, 3.4.11.2). Catalysed by leucyl aminopeptidase: ASQ50_03280; aminopeptidase N: pepN (ASQ50_17835).
Glutathione <=> (5-L-Glutamyl)-L-amino acid. Glutathione + L-Amino acid <=> Cys-Gly + (5-L-Glutamyl)-L-amino acid (R01262, EC 2.3.2.2). Catalysed by gamma-glutamyltranspeptidase / glutathione hydrolase: ggt.
Glutathione <=> R-S-Glutathione. RX + Glutathione <=> Halide + R-S-Glutathione (R03522, EC 2.5.1.18). Catalysed by glutathione S-transferase: ASQ50_01765, ASQ50_02700, ASQ50_05935, ASQ50_08995, ASQ50_12710.
R-S-Glutathione <=> R-S-Cysteinylglycine. R-S-Glutathione + H2O <=> R-S-Cysteinylglycine + L-Glutamate (R03916, EC 2.3.2.2). Catalysed by gamma-glutamyltranspeptidase / glutathione hydrolase: ggt.
R-S-Cysteinylglycine <=> S-Substituted L-cysteine. R-S-Cysteinylglycine + H2O <=> S-Substituted L-cysteine + Glycine (R04951, EC 3.4.11.1, 3.4.11.2). Catalysed by leucyl aminopeptidase: ASQ50_03280; aminopeptidase N: pepN.
Glutathione disulfide <=> Glutathione. 2 Glutathione + NADP+ <=> Glutathione disulfide + NADPH + H+ (R00115, EC 1.8.1.7). Catalysed by glutathione reductase (NADPH): ASQ50_01885.
Glutathione <=> 5-Oxoproline + Cys-Gly. Glutathione <=> Cys-Gly + 5-Oxoproline (R11861, EC 4.3.2.7). Catalysed by glutathione-specific gamma-glutamylcyclotransferase: ASQ50_11350.
Glutathione disulfide <=> Glutathione. Hydrogen peroxide + 2 Glutathione <=> Glutathione disulfide + 2 H2O (R00274, EC 1.11.1.9). Catalysed by glutathione peroxidase: ASQ50_09415, ASQ50_19980.
Nitroalkane <=> Nitrite. Ethylnitronate + Oxygen + Reduced FMN <=> Acetaldehyde + Nitrite + FMN + H2O (R00025, EC 1.13.12.16). Catalysed by nitronate monooxygenase: ASQ50_06340, ASQ50_19320.
Peptide <=> L-Proline. Peptide + H2O <=> L-Proline + Peptide (R00135, EC 3.4.11.5). Catalysed by proline iminopeptidase: ASQ50_14925.
(R)-Malate <=> Pyruvate. (R)-Malate + NAD+ <=> Pyruvate + CO2 + NADH + H+ (R00215, EC 1.1.1.83). Catalysed by tartrate dehydrogenase/decarboxylase / D-malate dehydrogenase: ASQ50_16835.
4-Hydroxy-2-oxoglutarate <=> Glyoxylate. 4-Hydroxy-2-oxoglutarate <=> Pyruvate + Glyoxylate (R00470, EC 4.1.3.42). Catalysed by 2-dehydro-3-deoxyphosphogluconate aldolase / (4S)-4-hydroxy-2-oxoglutarate aldolase: ASQ50_19730.
L-Asparagine <=> L-Aspartate. L-Asparagine + H2O <=> L-Aspartate + Ammonia (R00485, EC 3.5.1.1). Catalysed by L-asparaginase: ASQ50_12430.
Formamide <=> Ammonia. Formamide + H2O <=> Formate + Ammonia (R00524, EC 3.5.1.49). Catalysed by formamidase: ASQ50_11065.
L-Asparagine <=> L-Aspartate. ATP + L-Aspartate + L-Glutamine + H2O <=> AMP + Diphosphate + L-Asparagine + L-Glutamate (R00578, EC 6.3.5.4). Catalysed by asparagine synthase (glutamine-hydrolysing): ASQ50_00280.
ITP <=> IMP. ITP + H2O <=> IMP + Diphosphate (R00720, EC 3.6.1.66). Catalysed by XTP/dITP diphosphohydrolase: ASQ50_13875; nucleoside triphosphate diphosphatase: ASQ50_16670.
ITP <=> IDP. ATP + IDP <=> ADP + ITP (R00722, EC 2.7.4.6). Catalysed by nucleoside-diphosphate kinase: ASQ50_02395.
Ethanol <=> Acetaldehyde. Ethanol + NADP+ <=> Acetaldehyde + NADPH + H+ (R00746, EC 1.1.1.2). Catalysed by alcohol dehydrogenase (NADP+): ASQ50_01805.
Ethanol <=> Acetaldehyde. Ethanol + NAD+ <=> Acetaldehyde + NADH + H+ (R00754, EC 1.1.1.1). Catalysed by alcohol dehydrogenase: ASQ50_02830; S-(hydroxymethyl)glutathione dehydrogenase / alcohol dehydrogenase: ASQ50_09590.
ADP-ribose <=> D-Ribose 5-phosphate. ADP-ribose + H2O <=> AMP + D-Ribose 5-phosphate (R01054, EC 3.6.1.13, 3.6.1.-). Catalysed by ADP-ribose diphosphatase: ASQ50_15080.
Butanal <=> Butanoyl-CoA. Butanal + CoA + NAD+ <=> Butanoyl-CoA + NADH + H+ (R01172, EC 1.2.1.10). Catalysed by acetaldehyde dehydrogenase: ASQ50_09210.
O-Acetyl-L-homoserine <=> L-Homocysteine. O-Acetyl-L-homoserine + Hydrogen sulfide <=> L-Homocysteine + Acetate (R01287, EC 2.5.1.49). Catalysed by O-acetylhomoserine (thiol)-lyase: ASQ50_16085.
Acyl-[acyl-carrier protein] <=> trans-2,3-Dehydroacyl-[acyl-carrier protein]. Acyl-[acyl-carrier protein] + NADP+ <=> trans-2,3-Dehydroacyl-[acyl-carrier protein] + NADPH + H+ (R01404, EC 1.3.1.10). Catalysed by enoyl-[acyl-carrier protein] reductase I: ASQ50_00735.
Cob(I)alamin <=> Cobamide coenzyme. ATP + Cob(I)alamin <=> Triphosphate + Cobamide coenzyme (R01492, EC 2.5.1.17). Catalysed by cob(I)alamin adenosyltransferase: ASQ50_03300; cob(I)alamin adenosyltransferase: ASQ50_09745.
Deoxycytidine <=> dCMP. dCMP + H2O <=> Deoxycytidine + Orthophosphate (R01664, EC 3.1.3.5, 3.1.3.89). Catalysed by 5'/3'-nucleotidase: ASQ50_03455, ASQ50_08560; 5'-deoxynucleotidase: ASQ50_10090.
Pyridoxal <=> Pyridoxamine. Pyridoxamine + H2O + Oxygen <=> Pyridoxal + Ammonia + Hydrogen peroxide (R01710, EC 1.4.3.5). Catalysed by pyridoxamine 5'-phosphate oxidase: ASQ50_10100.
Pyridoxal <=> Pyridoxine. Pyridoxine + Oxygen <=> Pyridoxal + Hydrogen peroxide (R01711, EC 1.4.3.5). Catalysed by pyridoxamine 5'-phosphate oxidase: ASQ50_10100.
(R)-S-Lactoylglutathione <=> (R)-Lactate. (R)-S-Lactoylglutathione + H2O <=> Glutathione + (R)-Lactate (R01736, EC 3.1.2.6). Catalysed by hydroxyacylglutathione hydrolase: ASQ50_00765, ASQ50_03860.
O-Acetyl-L-homoserine <=> L-Homoserine. Acetyl-CoA + L-Homoserine <=> CoA + O-Acetyl-L-homoserine (R01776, EC 2.3.1.31). Catalysed by homoserine O-acetyltransferase/O-succinyltransferase: metX.
O-Acetyl-L-homoserine <=> L-Homocysteine. O-Acetyl-L-homoserine + Thiosulfate + Thioredoxin + H+ <=> L-Homocysteine + Sulfite + Thioredoxin disulfide + Acetate (R02026). Catalysed by O-acetylhomoserine (thiol)-lyase: ASQ50_16085.
Imidazole-4-acetaldehyde <=> Imidazole-4-acetate. Imidazole-4-acetaldehyde + NAD+ + H2O <=> Imidazole-4-acetate + NADH + H+ (R04065, EC 1.2.1.3). Catalysed by aldehyde dehydrogenase (NAD+): ASQ50_08480, ASQ50_08895.
Arachidonate <=> Phosphatidylcholine. Phosphatidylcholine + H2O <=> 1-Acyl-sn-glycero-3-phosphocholine + Arachidonate (R01317, EC 3.1.1.4). Catalysed by phospholipase A1/A2: ASQ50_13500; TAG lipase / steryl ester hydrolase / phospholipase A2 / LPA acyltransferase: ASQ50_00500.
Nicotinamide-beta-riboside <=> Nicotinamide D-ribonucleotide. Nicotinamide D-ribonucleotide + H2O <=> Nicotinamide-beta-riboside + Orthophosphate (R02323, EC 3.1.3.5). Catalysed by 5'/3'-nucleotidase: ASQ50_03455, ASQ50_08560.
Nicotinamide D-ribonucleotide <=> NAD+. NAD+ + H2O <=> AMP + Nicotinamide D-ribonucleotide (R00103, EC 3.6.1.22, 3.6.1.9). Catalysed by NAD+ diphosphatase: ASQ50_16720; nucleoside triphosphate diphosphatase: ASQ50_16670.
Nicotinamide D-ribonucleotide <=> NAD+. ATP + Nicotinamide D-ribonucleotide <=> Diphosphate + NAD+ (R00137, EC 2.7.7.18). Catalysed by nicotinate-nucleotide adenylyltransferase: ASQ50_15815.
Nicotinamide D-ribonucleotide <=> Nicotinate D-ribonucleotide. Nicotinamide D-ribonucleotide + H2O <=> Nicotinate D-ribonucleotide + Ammonia (R02322, EC 3.5.1.42). Catalysed by nicotinamide-nucleotide amidase: ASQ50_17745.
Deoxyuridine <=> dUMP. dUMP + H2O <=> Deoxyuridine + Orthophosphate (R02102, EC 3.1.3.5, 3.1.3.89). Catalysed by 5'/3'-nucleotidase: ASQ50_03455, ASQ50_08560; 5'-deoxynucleotidase: ASQ50_10090.
Deoxyuridine <=> Uracil. Deoxyuridine + Orthophosphate <=> Uracil + 2-Deoxy-D-ribose 1-phosphate (R02484, EC 2.4.2.4). Catalysed by thymidine phosphorylase: ASQ50_01655.
(R)-Lactaldehyde <=> Methylglyoxal. (R)-Lactaldehyde + NAD+ <=> Methylglyoxal + NADH + H+ (R02527, EC 1.1.1.79). Catalysed by glyoxylate/hydroxypyruvate reductase: ASQ50_08510.
(R)-S-Lactoylglutathione <=> Methylglyoxal. (R)-S-Lactoylglutathione <=> Glutathione + Methylglyoxal (R02530, EC 4.4.1.5). Catalysed by lactoylglutathione lyase: ASQ50_04050, ASQ50_06310.
beta-D-Fructose 6-phosphate <=> alpha-D-Glucose 6-phosphate. alpha-D-Glucose 6-phosphate <=> beta-D-Fructose 6-phosphate (R02740, EC 5.3.1.9). Catalysed by glucose-6-phosphate isomerase: ASQ50_14315.
3-Oxoacyl-[acyl-carrier protein] <=> (3R)-3-Hydroxyacyl-[acyl-carrier protein]. (3R)-3-Hydroxyacyl-[acyl-carrier protein] + NADP+ <=> 3-Oxoacyl-[acyl-carrier protein] + NADPH + H+ (R02767, EC 1.1.1.100). Catalysed by 3-oxoacyl-[acyl-carrier protein] reductase: ASQ50_05845, fabG.
(3R)-3-Hydroxyacyl-[acyl-carrier protein] <=> trans-2,3-Dehydroacyl-[acyl-carrier protein]. (3R)-3-Hydroxyacyl-[acyl-carrier protein] <=> trans-2,3-Dehydroacyl-[acyl-carrier protein] + H2O (R10208, EC 4.2.1.59). Catalysed by 3-hydroxyacyl-[acyl-carrier protein] dehydratase / trans-2-decenoyl-[acyl-carrier protein] isomerase: ASQ50_07145; 3-hydroxyacyl-[acyl-carrier-protein] dehydratase: ASQ50_03930.
UDP-N-acetylmuramoyl-L-alanine <=> UDP-N-acetylmuramoyl-L-alanyl-D-glutamate. ATP + UDP-N-acetylmuramoyl-L-alanine + D-Glutamate <=> ADP + Orthophosphate + UDP-N-acetylmuramoyl-L-alanyl-D-glutamate (R02783, EC 6.3.2.9). Catalysed by UDP-N-acetylmuramoylalanine--D-glutamate ligase: murD (ASQ50_15625).
UDP-N-acetylmuramoyl-L-alanyl-gamma-D-glutamyl-L-lysine <=> UDPMurNAc(oyl-L-Ala-D-gamma-Glu-L-Lys-D-Ala-D-Ala). ATP + UDP-N-acetylmuramoyl-L-alanyl-gamma-D-glutamyl-L-lysine + D-Alanyl-D-alanine <=> ADP + Orthophosphate + UDPMurNAc(oyl-L-Ala-D-gamma-Glu-L-Lys-D-Ala-D-Ala) (R04573, EC 6.3.2.10). Catalysed by UDP-N-acetylmuramoyl-tripeptide--D-alanyl-D-alanine ligase: ASQ50_15615.
UDPMurNAc(oyl-L-Ala-D-gamma-Glu-L-Lys-D-Ala-D-Ala) <=> MurAc(oyl-L-Ala-D-gamma-Glu-L-Lys-D-Ala-D-Ala)-diphospho-undecaprenol. UDPMurNAc(oyl-L-Ala-D-gamma-Glu-L-Lys-D-Ala-D-Ala) + di-trans,poly-cis-Undecaprenyl phosphate <=> UMP + MurAc(oyl-L-Ala-D-gamma-Glu-L-Lys-D-Ala-D-Ala)-diphospho-undecaprenol (R05629, EC 2.7.8.13). Catalysed by phospho-N-acetylmuramoyl-pentapeptide-transferase: ASQ50_15620.
MurAc(oyl-L-Ala-D-gamma-Glu-L-Lys-D-Ala-D-Ala)-diphospho-undecaprenol <=> Undecaprenyl-diphospho-N-acetylmuramoyl-(N-acetylglucosamine)-L-alanyl-gamma-D-glutamyl-L-lysyl-D-alanyl-D-alanine. MurAc(oyl-L-Ala-D-gamma-Glu-L-Lys-D-Ala-D-Ala)-diphospho-undecaprenol + UDP-N-acetyl-alpha-D-glucosamine <=> Undecaprenyl-diphospho-N-acetylmuramoyl-(N-acetylglucosamine)-L-alanyl-gamma-D-glutamyl-L-lysyl-D-alanyl-D-alanine + UDP (R05662, EC 2.4.1.227). Catalysed by UDP-N-acetylglucosamine--N-acetylmuramyl-(pentapeptide) pyrophosphoryl-undecaprenol N-acetylglucosamine transferase: murG.
XTP <=> Xanthosine 5'-phosphate. XTP + H2O <=> Xanthosine 5'-phosphate + Diphosphate (R02720, EC 3.6.1.66). Catalysed by XTP/dITP diphosphohydrolase: ASQ50_13875.
Pantetheine <=> Pantetheine 4'-phosphate. ATP + Pantetheine <=> ADP + Pantetheine 4'-phosphate (R02971, EC 2.7.1.33). Catalysed by type III pantothenate kinase: ASQ50_14530.
UDP-N-acetylmuramoyl-L-alanine <=> UDP-N-acetylmuramate. ATP + UDP-N-acetylmuramate + L-Alanine <=> ADP + Orthophosphate + UDP-N-acetylmuramoyl-L-alanine (R03193, EC 6.3.2.8). Catalysed by UDP-N-acetylmuramate--alanine ligase: murC (ASQ50_15640).
4-Trimethylammoniobutanal <=> 4-Trimethylammoniobutanoate. 4-Trimethylammoniobutanal + NAD+ + H2O <=> 4-Trimethylammoniobutanoate + NADH + H+ (R03283, EC 1.2.1.3). Catalysed by aldehyde dehydrogenase (NAD+): ASQ50_08480, ASQ50_08895.
3'-AMP <=> Adenosine. 3'-AMP + H2O <=> Adenosine + Orthophosphate (R01562, EC 3.1.3.6). Catalysed by 5'/3'-nucleotidase: ASQ50_03455, ASQ50_08560.
3'-UMP <=> Uridine. 3'-UMP + H2O <=> Uridine + Orthophosphate (R01877, EC 3.1.3.6). Catalysed by 5'/3'-nucleotidase: ASQ50_03455, ASQ50_08560.
Cyanate <=> Carbamate. Cyanate + H+ + HCO3- <=> CO2 + Carbamate (R03546, EC 4.2.1.104). Catalysed by cyanate lyase: ASQ50_17560.
Carbamate <=> Carbamoyl phosphate. ATP + Carbamate <=> ADP + Carbamoyl phosphate (R01395, EC 6.3.5.5). Catalysed by carbamoyl-phosphate synthase large subunit: carB; carbamoyl-phosphate synthase small subunit: ASQ50_07750.
L-Selenocysteine <=> L-Alanine + Hydrogen selenide. L-Selenocysteine + Reduced acceptor <=> Hydrogen selenide + L-Alanine + Acceptor (R03599, EC 4.4.1.16). Catalysed by cysteine desulfurase / selenocysteine lyase: ASQ50_07180.
Hydrogen selenide <=> Selenophosphoric acid. ATP + Hydrogen selenide + H2O <=> AMP + Selenophosphoric acid + Orthophosphate (R03595, EC 2.7.9.3). Catalysed by selenide, water dikinase: ASQ50_01170.
Linoleate <=> Phosphatidylcholine. Phosphatidylcholine + H2O <=> 1-Acyl-sn-glycero-3-phosphocholine + Linoleate (R07064, EC 3.1.1.4). Catalysed by phospholipase A1/A2: ASQ50_13500; TAG lipase / steryl ester hydrolase / phospholipase A2 / LPA acyltransferase: ASQ50_00500.
Glutaminyl-tRNA <=> L-Glutamine. ATP + L-Glutamine + tRNA(Gln) <=> AMP + Diphosphate + Glutaminyl-tRNA (R03652, EC 6.1.1.18). Catalysed by glutaminyl-tRNA synthetase: ASQ50_19625.
Phylloquinone <=> Phylloquinol. Phylloquinone + NADH + H+ <=> Phylloquinol + NAD+ (R03816, EC 1.6.5.2). Catalysed by NAD(P)H dehydrogenase (quinone): ASQ50_11135; NAD(P)H dehydrogenase (quinone): ASQ50_03520, ASQ50_07075.
Glutaminyl-tRNA <=> L-Glutamyl-tRNA(Gln). Glutaminyl-tRNA + L-Glutamate + Orthophosphate + ADP <=> L-Glutamyl-tRNA(Gln) + L-Glutamine + ATP + H2O (R03905, EC 6.3.5.7). Catalysed by aspartyl-tRNA(Asn)/glutamyl-tRNA(Gln) amidotransferase subunit A: ASQ50_04940; aspartyl-tRNA(Asn)/glutamyl-tRNA(Gln) amidotransferase subunit B: gatB (ASQ50_04945); aspartyl-tRNA(Asn)/glutamyl-tRNA(Gln) amidotransferase subunit C: ASQ50_04935.
3'-CMP <=> Cytidine. 3'-CMP + H2O <=> Cytidine + Orthophosphate (R02370, EC 3.1.3.6). Catalysed by 5'/3'-nucleotidase: ASQ50_03455, ASQ50_08560.
3-Hydroxyisovaleryl-CoA <=> 3-Methylcrotonyl-CoA. 3-Hydroxyisovaleryl-CoA <=> 3-Methylcrotonyl-CoA + H2O (R04137, EC 4.2.1.17). Catalysed by 3-hydroxyacyl-CoA dehydrogenase / enoyl-CoA hydratase / 3-hydroxybutyryl-CoA epimerase: ASQ50_03705; 3-hydroxyacyl-CoA dehydrogenase / enoyl-CoA hydratase / 3-hydroxybutyryl-CoA epimerase / enoyl-CoA isomerase: fadB.
(2S,3S)-3-Hydroxy-2-methylbutanoyl-CoA <=> 2-Methylacetoacetyl-CoA. (2S,3S)-3-Hydroxy-2-methylbutanoyl-CoA + NAD+ <=> 2-Methylacetoacetyl-CoA + NADH + H+ (R04203, EC 1.1.1.178, 1.1.1.35). Catalysed by 3-hydroxyacyl-CoA dehydrogenase / enoyl-CoA hydratase / 3-hydroxybutyryl-CoA epimerase: ASQ50_03705; 3-hydroxyacyl-CoA dehydrogenase / enoyl-CoA hydratase / 3-hydroxybutyryl-CoA epimerase / enoyl-CoA isomerase: fadB; 3-hydroxyacyl-CoA dehydrogenase / 3-hydroxy-2-methylbutyryl-CoA dehydrogenase: ASQ50_13255.
(2S,3S)-3-Hydroxy-2-methylbutanoyl-CoA <=> 2-Methylbut-2-enoyl-CoA. (2S,3S)-3-Hydroxy-2-methylbutanoyl-CoA <=> 2-Methylbut-2-enoyl-CoA + H2O (R04204, EC 4.2.1.17). Catalysed by 3-hydroxyacyl-CoA dehydrogenase / enoyl-CoA hydratase / 3-hydroxybutyryl-CoA epimerase: ASQ50_03705; 3-hydroxyacyl-CoA dehydrogenase / enoyl-CoA hydratase / 3-hydroxybutyryl-CoA epimerase / enoyl-CoA isomerase: fadB.
2-Methylbut-2-enoyl-CoA <=> (S)-2-Methylbutanoyl-CoA. (S)-2-Methylbutanoyl-CoA + Acceptor <=> 2-Methylbut-2-enoyl-CoA + Reduced acceptor (R03172, EC 1.3.8.7). Catalysed by acyl-CoA dehydrogenase: ASQ50_08185, ASQ50_08575, ASQ50_16850.
trans-3-Hydroxy-L-proline <=> 1-Pyrroline-2-carboxylate. trans-3-Hydroxy-L-proline <=> 1-Pyrroline-2-carboxylate + H2O (R04374, EC 4.2.1.77). Catalysed by trans-L-3-hydroxyproline dehydratase: ASQ50_17215.
Phenylpropanoate <=> cis-3-(Carboxy-ethyl)-3,5-cyclo-hexadiene-1,2-diol. Phenylpropanoate + Oxygen + NADH + H+ <=> cis-3-(Carboxy-ethyl)-3,5-cyclo-hexadiene-1,2-diol + NAD+ (R06782, EC 1.14.12.19). Catalysed by 3-phenylpropionate/trans-cinnamate dioxygenase ferredoxin reductase component: ASQ50_08920.
5-Hydroxyindoleacetaldehyde <=> 5-Hydroxyindoleacetate. 5-Hydroxyindoleacetaldehyde + NAD+ + H2O <=> 5-Hydroxyindoleacetate + H+ + NADH (R04903, EC 1.2.1.3). Catalysed by aldehyde dehydrogenase (NAD+): ASQ50_08480, ASQ50_08895.
L-Selenocystathionine <=> Selenohomocysteine. L-Selenocystathionine + H2O <=> Selenohomocysteine + Ammonia + Pyruvate (R04941, EC 4.4.1.13). Catalysed by cysteine-S-conjugate beta-lyase: ASQ50_11395.
Selenohomocysteine <=> L-Selenomethionine. Selenohomocysteine + 5-Methyltetrahydropteroyltri-L-glutamate <=> L-Selenomethionine + Tetrahydropteroyltri-L-glutamate (R09365, EC 2.1.1.13, 2.1.1.14). Catalysed by 5-methyltetrahydrofolate--homocysteine methyltransferase: ASQ50_00815; 5-methyltetrahydropteroyltriglutamate--homocysteine methyltransferase: ASQ50_15095.
L-Selenomethionine <=> Selenomethionyl-tRNA(Met). ATP + L-Selenomethionine + tRNA(Met) <=> AMP + Diphosphate + Selenomethionyl-tRNA(Met) (R04773, EC 6.1.1.10). Catalysed by methionyl-tRNA synthetase: metG (ASQ50_03390).
Guanosine 3'-phosphate <=> Guanosine. Guanosine 3'-phosphate + H2O <=> Guanosine + Orthophosphate (R02148, EC 3.1.3.6). Catalysed by 5'/3'-nucleotidase: ASQ50_03455, ASQ50_08560.
Ethanol <=> Acetaldehyde. Ethanol + 2 Ferricytochrome c <=> 2 Ferrocytochrome c + Acetaldehyde + 2 H+ (R05198, EC 1.1.2.8). Catalysed by alcohol dehydrogenase (cytochrome c): ASQ50_07960, ASQ50_07975.
trans-3-Chloroacrylic acid <=> trans-3-Chloroallyl aldehyde. trans-3-Chloroallyl aldehyde + H2O <=> trans-3-Chloroacrylic acid + 2 H+ (R05237, EC 1.2.1.3). Catalysed by aldehyde dehydrogenase (NAD+): ASQ50_08480, ASQ50_08895.
trans-3-Chloroallyl aldehyde <=> trans-3-Chloro-2-propene-1-ol. trans-3-Chloro-2-propene-1-ol + NAD+ <=> trans-3-Chloroallyl aldehyde + NADH + H+ (R05233, EC 1.1.1.1). Catalysed by alcohol dehydrogenase: ASQ50_02830; S-(hydroxymethyl)glutathione dehydrogenase / alcohol dehydrogenase: ASQ50_09590.
trans-3-Chloro-2-propene-1-ol <=> trans-1,3-Dichloropropene. trans-1,3-Dichloropropene + H2O <=> trans-3-Chloro-2-propene-1-ol + Hydrochloric acid (R05367, EC 3.8.1.5). Catalysed by haloalkane dehalogenase: ASQ50_15755.
cis-3-Chloroacrylic acid <=> cis-3-Chloroallyl aldehyde. cis-3-Chloroallyl aldehyde + H2O <=> cis-3-Chloroacrylic acid + 2 H+ (R05238, EC 1.2.1.3). Catalysed by aldehyde dehydrogenase (NAD+): ASQ50_08480, ASQ50_08895.
cis-3-Chloroallyl aldehyde <=> cis-3-Chloro-2-propene-1-ol. cis-3-Chloro-2-propene-1-ol + NAD+ <=> cis-3-Chloroallyl aldehyde + NADH + H+ (R05234, EC 1.1.1.1). Catalysed by alcohol dehydrogenase: ASQ50_02830; S-(hydroxymethyl)glutathione dehydrogenase / alcohol dehydrogenase: ASQ50_09590.
cis-3-Chloro-2-propene-1-ol <=> cis-1,3-Dichloropropene. cis-1,3-Dichloropropene + H2O <=> cis-3-Chloro-2-propene-1-ol + Hydrochloric acid (R05368, EC 3.8.1.5). Catalysed by haloalkane dehalogenase: ASQ50_15755.
Chloroacetic acid <=> Chloroacetaldehyde. Chloroacetaldehyde + NAD+ + H2O <=> Chloroacetic acid + NADH + H+ (R05286, EC 1.2.1.3). Catalysed by aldehyde dehydrogenase (NAD+): ASQ50_08480, ASQ50_08895.
Chloroacetaldehyde <=> 2-Chloroethanol. 2-Chloroethanol + 2 Ferricytochrome c <=> Chloroacetaldehyde + 2 Ferrocytochrome c + 2 H+ (R05285, EC 1.1.2.8). Catalysed by alcohol dehydrogenase (cytochrome c): ASQ50_07960, ASQ50_07975.
2-Chloroethanol <=> 1,2-Dichloroethane. 1,2-Dichloroethane + H2O <=> 2-Chloroethanol + Hydrochloric acid (R05284, EC 3.8.1.5). Catalysed by haloalkane dehalogenase: ASQ50_15755.
Chloroacetic acid <=> Glycolate. Chloroacetic acid + H2O <=> Glycolate + Hydrochloric acid (R05287, EC 3.8.1.2). Catalysed by 2-haloacid dehalogenase: ASQ50_11475.
4-Chlorocatechol <=> 5-Chloro-2-hydroxymuconic semialdehyde. 4-Chlorocatechol + Oxygen <=> 5-Chloro-2-hydroxymuconic semialdehyde (R05406, EC 1.13.11.2). Catalysed by catechol 2,3-dioxygenase: ASQ50_09230.
(R,R)-Tartaric acid <=> 2-Hydroxy-3-oxosuccinate. (R,R)-Tartaric acid + NAD+ <=> 2-Hydroxy-3-oxosuccinate + NADH + H+ (R06180, EC 1.1.1.93). Catalysed by tartrate dehydrogenase/decarboxylase / D-malate dehydrogenase: ASQ50_16835.
1-(1-Alkenyl)-sn-glycero-3-phosphoethanolamine <=> O-1-Alk-1-enyl-2-acyl-sn-glycero-3-phosphoethanolamine. O-1-Alk-1-enyl-2-acyl-sn-glycero-3-phosphoethanolamine + H2O <=> 1-(1-Alkenyl)-sn-glycero-3-phosphoethanolamine + Carboxylate (R07379, EC 3.1.1.4). Catalysed by phospholipase A1/A2: ASQ50_13500; TAG lipase / steryl ester hydrolase / phospholipase A2 / LPA acyltransferase: ASQ50_00500.
Propan-2-ol <=> Acetone. Propan-2-ol + NAD+ <=> Acetone + NADH + H+ (R10703, EC 1.1.1.-). Catalysed by alcohol dehydrogenase: ASQ50_20210.
(S)-2-Aminobutanoate <=> 2-Oxobutanoate. (S)-2-Aminobutanoate + 2-Oxoglutarate <=> 2-Oxobutanoate + L-Glutamate (R10991, EC 2.6.1.42). Catalysed by branched-chain amino acid aminotransferase: ASQ50_14975.
(S)-2-Aminobutanoate <=> gamma-L-Glutamyl-L-2-aminobutyrate. ATP + L-Glutamate + (S)-2-Aminobutanoate <=> ADP + Orthophosphate + gamma-L-Glutamyl-L-2-aminobutyrate (R10993, EC 6.3.2.2). Catalysed by glutamate---cysteine ligase: ASQ50_13540.
gamma-L-Glutamyl-L-2-aminobutyrate <=> Ophthalmate. ATP + gamma-L-Glutamyl-L-2-aminobutyrate + Glycine <=> ADP + Orthophosphate + Ophthalmate (R10994, EC 6.3.2.3). Catalysed by glutathione synthase: ASQ50_11645.
H. pylori KDO2-lipid IVA <=> Stearoyl-KDO2-lipid IVA. Octadecanoyl-[acyl-carrier protein] + H. pylori KDO2-lipid IVA <=> Stearoyl-KDO2-lipid IVA + Acyl-carrier protein (R12193, EC 2.3.1.-). Catalysed by Kdo2-lipid IVA lauroyltransferase/acyltransferase: ASQ50_14985, ASQ50_15060.
Acyl-[acyl-carrier protein] <=> Acyl phosphate. Acyl-[acyl-carrier protein] + Orthophosphate <=> Acyl phosphate + Acyl-carrier protein (R12240, EC 2.3.1.274). Catalysed by phosphate acyltransferase: ASQ50_19525.
Acyl-[acyl-carrier protein] + Malonyl-[acyl-carrier protein] <=> 3-Oxoacyl-[acyl-carrier protein] + CO2 + Acyl-carrier protein (R02768, EC 2.3.1.179, 2.3.1.41). Catalysed by 3-oxoacyl-[acyl-carrier-protein] synthase I: ASQ50_07150; 3-oxoacyl-[acyl-carrier-protein] synthase II: ASQ50_19545.
1,3,4,6-Tetrachloro-1,4-cyclohexadiene + H2O <=> 2,4,5-Trichloro-2,5-cyclohexadiene-1-ol + Hydrochloric acid (R05369, EC 3.8.1.5). Catalysed by haloalkane dehalogenase: ASQ50_15755.
2,4,5-Trichloro-2,5-cyclohexadiene-1-ol + H2O <=> 2,5-Dichloro-2,5-cyclohexadiene-1,4-diol + Hydrochloric acid (R05370, EC 3.8.1.5). Catalysed by haloalkane dehalogenase: ASQ50_15755.

Other genes on the map
ASQ50_19915: cytochrome C oxidase Cbb3 [K00404; EC 7.1.1.9]
ASQ50_19910: cytochrome C oxidase Cbb3 [K00405]
ASQ50_19900: cytochrome C oxidase Cbb3 [K00406]
ASQ50_19905: cytochrome oxidase [K00407]
ASQ50_15535: ubiquinol-cytochrome c reductase iron-sulfur subunit [K00411; EC 7.1.1.8]
ASQ50_15540: cytochrome B [K00412]
ASQ50_15545: cytochrome C [K00413]
ASQ50_00995: stearoyl-CoA 9-desaturase [K00507; EC 1.14.19.1]
ASQ50_11730: aminotransferase [K00507; EC 1.14.19.1]
ASQ50_10920: F0F1 ATP synthase subunit A [K02108]
ASQ50_10930: F0F1 ATP synthase subunit B [K02109]
ASQ50_10925: ATP synthase subunit C [K02110]
ASQ50_10940: ATP synthase subunit alpha [K02111; EC 7.1.2.2, 7.2.2.1]
ASQ50_10950: ATP synthase subunit beta [K02112; EC 7.1.2.2, 7.2.2.1]
ASQ50_10935: ATP synthase F0F1 subunit delta [K02113]
ASQ50_10955: F0F1 ATP synthase subunit epsilon [K02114]
ASQ50_10945: F0F1 ATP synthase subunit gamma [K02115]
ASQ50_10500: cytochrome C oxidase assembly protein [K02258]
ASQ50_10505: cytochrome c oxidase subunit I [K02274; EC 7.1.1.9]
ASQ50_10510: cytochrome B559 subunit alpha [K02275; EC 7.1.1.9]
ASQ50_10495: MFS transporter [K02276; EC 7.1.1.9]
ASQ50_09235: ferredoxin [K02639]
ASQ50_15605: cell division protein [K03587; EC 3.4.16.4]
ASQ50_05880: monofunctional biosynthetic peptidoglycan transglycosylase [K03814; EC 2.4.99.28]
ASQ50_10205: NADH dehydrogenase [K03885; EC 1.6.5.9]
ASQ50_14385: penicillin-binding protein 1B [K05365; EC 2.4.99.28, 3.4.16.4]
ASQ50_15170: peptidase [K05366; EC 2.4.99.28, 3.4.16.4]
ASQ50_15830: penicillin-binding protein 2 [K05515; EC 3.4.16.4]
ASQ50_15845: D-alanyl-D-alanine carboxypeptidase [K07258; EC 3.4.16.4]
ASQ50_16905: D-alanyl-D-alanine carboxypeptidase [K07259; EC 3.4.16.4, 3.4.21.-]
ASQ50_06560: fatty acid desaturase [K22769; EC 1.14.19.-]
ASQ50_06555: oxidoreductase [K22770]
ASQ50_06665: sterol-binding protein [K24843]
ASQ50_05360: isomerase/hydrolase [K29029; EC 5.3.2.2]

The pathway described above: Metabolic pathways - Marinobacter sp. LQ44
KEGG pathway mlq01100

Modules complete in this genome
Valine/isoleucine biosynthesis, pyruvate => valine / 2-oxobutanoate => isoleucine (M00019)
Serine biosynthesis, glycerate-3P => serine (M00020)
Shikimate pathway, phosphoenolpyruvate + erythrose-4P => chorismate (M00022)
Tryptophan biosynthesis, chorismate => tryptophan (M00023)
GABA (gamma-Aminobutyrate) shunt (M00027)
Tetrahydrofolate biosynthesis, GTP => THF (M00126)
Histidine biosynthesis, PRPP => histidine (M00026)
De novo purine biosynthesis, PRPP + glutamine => IMP (M00048)
Adenine ribonucleotide biosynthesis, IMP => ADP,ATP (M00049)
Guanine ribonucleotide biosynthesis, IMP => GDP,GTP (M00050)
Pyrimidine ribonucleotide biosynthesis, UMP => UDP/UTP,CDP/CTP (M00052)
Cytochrome c oxidase, cbb3-type (M00156)
Ectoine biosynthesis, aspartate => ectoine (M00033)
Deoxyribonucleotide biosynthesis, ADP/GDP/CDP/UDP => dATP/dGTP/dCTP/dUTP (M00053)
Leucine degradation, leucine => acetoacetate + acetyl-CoA (M00036)
beta-Oxidation, acyl-CoA synthesis (M00086)
CMP-KDO biosynthesis, ribulose-5P => CMP-KDO (M00063)
Succinate dehydrogenase, prokaryotes (M00149)
Citrate cycle, first carbon oxidation, oxaloacetate => 2-oxoglutarate (M00010)
Citrate cycle, second carbon oxidation, 2-oxoglutarate => oxaloacetate (M00011)
Glycolysis, core module involving three-carbon compounds (M00002)
PRPP biosynthesis, ribose-5P => PRPP (M00005)
Glycolysis (Embden-Meyerhof pathway), glucose => pyruvate (M00001)
NAD biosynthesis, aspartate => quinolinate => NAD (M00115)
Ubiquinone biosynthesis, prokaryotes, chorismate (+ polyprenyl-PP) => ubiquinol (M00117)
Glutathione biosynthesis, glutamate => glutathione (M00118)
Pentose phosphate pathway, non-oxidative phase, fructose-6P => ribose-5P (M00007)
Entner-Doudoroff pathway, glucose-6P => glyceraldehyde-3P + pyruvate (M00008)
Citrate cycle (TCA cycle, Krebs cycle) (M00009)
Proline biosynthesis, glutamate => proline (M00015)
Lysine biosynthesis, succinyl-DAP pathway, aspartate => lysine (M00016)
Threonine biosynthesis, aspartate => homoserine => threonine (M00018)
Coenzyme A biosynthesis, pantothenate => CoA (M00120)
Heme biosynthesis, plants and bacteria, glutamate => heme (M00121)
Cobalamin biosynthesis, cobyrinate a,c-diamide => cobalamin (M00122)
Biotin biosynthesis, pimeloyl-ACP/CoA => biotin (M00123)
Pyridoxal phosphate biosynthesis, erythrose-4P => pyridoxal-P (M00124)
Cytochrome bc1 complex respiratory unit (M00151)
Cytochrome c oxidase, prokaryotes (M00155)
Benzene degradation, benzene => catechol (M00548)
UDP-Glc biosynthesis, Glc => UDP-Glc (M00549)
Betaine biosynthesis, choline => betaine (M00555)
Dissimilatory nitrate reduction, nitrate => ammonia (M00530)
Isoleucine biosynthesis, threonine => 2-oxobutanoate => isoleucine (M00570)
Catechol meta-cleavage, catechol => acetyl-CoA / 4-methylcatechol => propanoyl-CoA (M00569)
F-type ATPase, prokaryotes and chloroplasts (M00157)
Phosphate acetyltransferase-acetate kinase pathway, acetyl-CoA => acetate (M00579)
Leucine biosynthesis, 2-oxoisovalerate => 2-oxoisocaproate (M00432)
Fatty acid biosynthesis, initiation (M00082)
Fatty acid biosynthesis, elongation (M00083)
Pyruvate oxidation, pyruvate => acetyl-CoA (M00307)
beta-Oxidation (M00087)
Phosphatidylethanolamine (PE) biosynthesis, PA => PS => PE (M00093)
Arginine biosynthesis, ornithine => arginine (M00844)
Glycogen degradation, glycogen => glucose-6P (M00855)
Glycogen biosynthesis, glucose-1P => glycogen/starch (M00854)
Arginine succinyltransferase pathway, arginine => glutamate (M00879)
Lipoic acid biosynthesis, plants and bacteria, octanoyl-ACP => dihydrolipoyl-E2/H (M00881)
Molybdenum cofactor biosynthesis, GTP => molybdenum cofactor (M00880)
Pyrimidine deoxyribonucleotide biosynthesis, UDP => dTTP (M00938)
UDP-L-FucNAc biosynthesis, UDP-GlcNAc => UDP-L-FucNAc (M00923)
Proline degradation, proline => glutamate (M00970)
UDP-GlcNAc biosynthesis, prokaryotes, Fru-6P => UDP-GlcNAc (M00909)
Ubiquinone biosynthesis, O2-independent, prokaryotes, chorismate (+ polyprenyl-PP) => ubiquinol (M00989)
UDP-MurNAc biosynthesis, Fru-6P => UDP-MurNAc (M00995)
UDP-GlcA/GalA biosynthesis, UDP-Glc => UDP-GlcA => UDP-GalA (M00999)
UDP-QuiNAc biosynthesis, UDP-GlcNAc => UDP-QuiNAc (M01009)
UDP-MurNAc biosynthesis, anhMurNAc => UDP-MurNAc (M00996)
Sulfide oxidation, sulfide => sulfur (M00985)
Methylcitrate cycle (M00982)

Related pathways
Glycolysis / Gluconeogenesis; Citrate cycle (TCA cycle); Pentose phosphate pathway; Pentose and glucuronate interconversions; Fructose and mannose metabolism; Galactose metabolism; Ascorbate and aldarate metabolism; Fatty acid biosynthesis; Fatty acid degradation; Ubiquinone and other terpenoid-quinone biosynthesis; Oxidative phosphorylation; Arginine biosynthesis; Purine metabolism; Pyrimidine metabolism; Alanine, aspartate and glutamate metabolism; Glycine, serine and threonine metabolism; Monobactam biosynthesis; Cysteine and methionine metabolism; Valine, leucine and isoleucine degradation; Valine, leucine and isoleucine biosynthesis; Lysine biosynthesis; Lysine degradation; Arginine and proline metabolism; Carbapenem biosynthesis; Histidine metabolism; Tyrosine metabolism; Phenylalanine metabolism; Chlorocyclohexane and chlorobenzene degradation; Benzoate degradation; Tryptophan metabolism; Phenylalanine, tyrosine and tryptophan biosynthesis; Novobiocin biosynthesis; beta-Alanine metabolism; Taurine and hypotaurine metabolism; Phosphonate and phosphinate metabolism; Selenocompound metabolism; Cyanoamino acid metabolism; D-Amino acid metabolism; Glutathione metabolism; Starch and sucrose metabolism; Amino sugar and nucleotide sugar metabolism; Streptomycin biosynthesis; Lipopolysaccharide biosynthesis; O-Antigen nucleotide sugar biosynthesis; Exopolysaccharide biosynthesis; Peptidoglycan biosynthesis; Teichoic acid biosynthesis; Glycerolipid metabolism; Inositol phosphate metabolism; Glycerophospholipid metabolism; Ether lipid metabolism; alpha-Linolenic acid metabolism; Pyruvate metabolism; Dioxin degradation; Xylene degradation; Toluene degradation; Chloroalkane and chloroalkene degradation; Naphthalene degradation; Aminobenzoate degradation; Glyoxylate and dicarboxylate metabolism; Propanoate metabolism; Styrene degradation; Butanoate metabolism; C5-Branched dibasic acid metabolism; One carbon pool by folate; Methane metabolism; Carbon fixation by Calvin cycle; Other carbon fixation pathways; Thiamine metabolism; Riboflavin metabolism; Vitamin B6 metabolism; Nicotinate and nicotinamide metabolism; Pantothenate and CoA biosynthesis; Biotin metabolism; Lipoic acid metabolism; Folate biosynthesis; Atrazine degradation; Porphyrin metabolism; Terpenoid backbone biosynthesis; Limonene degradation; Pinene, camphor and geraniol degradation; Nitrogen metabolism; Sulfur metabolism; Caprolactam degradation; Biosynthesis of various plant secondary metabolites; Biosynthesis of unsaturated fatty acids
